tarmod2 (hongzhonglu/AlphaGEM): Transport [er, g]
Organism: Saccharomyces cerevisiae S288C
41 reactions and 1 gene.

1. ceramide-2' (sphinganine:n-C24:0OH) transport
   ceramide-2' (C24) [er] ⇌ ceramide-2' (C24) [Golgi apparatus]
   Evidence: PMID 12484746

2. ceramide-2' (sphinganine:n-C26:0OH) transport
   ceramide-2' (C26) [er] ⇌ ceramide-2' (C26) [Golgi apparatus]
   Evidence: PMID 12484746

3. ceramide-3 (Phytosphingosine:n-C24:0OH) transport
   ceramide-3 (C24) [er] ⇌ ceramide-3 (C24) [Golgi apparatus]
   Evidence: PMID 12484746

4. ceramide-3 (Phytosphingosine:n-C26:0OH) transport
   ceramide-3 (C26) [er] ⇌ ceramide-3 (C26) [Golgi apparatus]
   Evidence: PMID 12484746

5. ceramide transport
   ceramide-1 (C24) [Golgi apparatus] ⇌ ceramide-1 (C24) [er]

6. ceramide transport
   ceramide-2 (C24) [Golgi apparatus] ⇌ ceramide-2 (C24) [er]

7. ceramide transport
   ceramide-4 (C24) [Golgi apparatus] ⇌ ceramide-4 (C24) [er]

8. ceramide transport
   ceramide-1 (C26) [Golgi apparatus] ⇌ ceramide-1 (C26) [er]

9. ceramide transport
   ceramide-2 (C26) [Golgi apparatus] ⇌ ceramide-2 (C26) [er]

10. ceramide transport
   ceramide-4 (C26) [Golgi apparatus] ⇌ ceramide-4 (C26) [er]

11. IPC transport
   inositol-P-ceramide A (C24) [Golgi apparatus] ⇌ inositol-P-ceramide A (C24) [er]

12. IPC transport
   inositol-P-ceramide B (C24) [Golgi apparatus] ⇌ inositol-P-ceramide B (C24) [er]

13. IPC transport
   inositol-P-ceramide B' (C24) [Golgi apparatus] ⇌ inositol-P-ceramide B' (C24) [er]

14. IPC transport
   inositol-P-ceramide C (C24) [Golgi apparatus] ⇌ inositol-P-ceramide C (C24) [er]

15. IPC transport
   inositol-P-ceramide D (C24) [Golgi apparatus] ⇌ inositol-P-ceramide D (C24) [er]

16. IPC transport
   inositol-P-ceramide A (C26) [Golgi apparatus] ⇌ inositol-P-ceramide A (C26) [er]

17. IPC transport
   inositol-P-ceramide B (C26) [Golgi apparatus] ⇌ inositol-P-ceramide B (C26) [er]

18. IPC transport
   inositol-P-ceramide B' (C26) [Golgi apparatus] ⇌ inositol-P-ceramide B' (C26) [er]

19. IPC transport
   inositol-P-ceramide C (C26) [Golgi apparatus] ⇌ inositol-P-ceramide C (C26) [er]

20. IPC transport
   inositol-P-ceramide D (C26) [Golgi apparatus] ⇌ inositol-P-ceramide D (C26) [er]

21. M(IP)2C transport
   inositol phosphomannosylinositol phosphoceramide A (C24) [Golgi apparatus] ⇌ inositol phosphomannosylinositol phosphoceramide A (C24) [er]

22. M(IP)2C transport
   inositol phosphomannosylinositol phosphoceramide B (C24) [Golgi apparatus] ⇌ inositol phosphomannosylinositol phosphoceramide B (C24) [er]

23. M(IP)2C transport
   inositol phosphomannosylinositol phosphoceramide B' (C24) [Golgi apparatus] ⇌ inositol phosphomannosylinositol phosphoceramide B' (C24) [er]

24. M(IP)2C transport
   inositol phosphomannosylinositol phosphoceramide C (C24) [Golgi apparatus] ⇌ inositol phosphomannosylinositol phosphoceramide C (C24) [er]

25. M(IP)2C transport
   inositol phosphomannosylinositol phosphoceramide D (C24) [Golgi apparatus] ⇌ inositol phosphomannosylinositol phosphoceramide D (C24) [er]

26. M(IP)2C transport
   inositol phosphomannosylinositol phosphoceramide A (C26) [Golgi apparatus] ⇌ inositol phosphomannosylinositol phosphoceramide A (C26) [er]

27. M(IP)2C transport
   inositol phosphomannosylinositol phosphoceramide B (C26) [Golgi apparatus] ⇌ inositol phosphomannosylinositol phosphoceramide B (C26) [er]

28. M(IP)2C transport
   inositol phosphomannosylinositol phosphoceramide B' (C26) [Golgi apparatus] ⇌ inositol phosphomannosylinositol phosphoceramide B' (C26) [er]

29. M(IP)2C transport
   inositol phosphomannosylinositol phosphoceramide C (C26) [Golgi apparatus] ⇌ inositol phosphomannosylinositol phosphoceramide C (C26) [er]

30. M(IP)2C transport
   inositol phosphomannosylinositol phosphoceramide D (C26) [Golgi apparatus] ⇌ inositol phosphomannosylinositol phosphoceramide D (C26) [er]

31. MIPC transport
   mannosylinositol phosphorylceramide A (C24) [Golgi apparatus] ⇌ mannosylinositol phosphorylceramide A (C24) [er]

32. MIPC transport
   mannosylinositol phosphorylceramide B (C24) [Golgi apparatus] ⇌ mannosylinositol phosphorylceramide B (C24) [er]

33. MIPC transport
   mannosylinositol phosphorylceramide B' (C24) [Golgi apparatus] ⇌ mannosylinositol phosphorylceramide B' (C24) [er]

34. MIPC transport
   mannosylinositol phosphorylceramide C (C24) [Golgi apparatus] ⇌ mannosylinositol phosphorylceramide C (C24) [er]

35. MIPC transport
   mannosylinositol phosphorylceramide D (C24) [Golgi apparatus] ⇌ mannosylinositol phosphorylceramide D (C24) [er]

36. MIPC transport
   mannosylinositol phosphorylceramide A (C26) [Golgi apparatus] ⇌ mannosylinositol phosphorylceramide A (C26) [er]

37. MIPC transport
   mannosylinositol phosphorylceramide B (C26) [Golgi apparatus] ⇌ mannosylinositol phosphorylceramide B (C26) [er]

38. MIPC transport
   mannosylinositol phosphorylceramide B' (C26) [Golgi apparatus] ⇌ mannosylinositol phosphorylceramide B' (C26) [er]

39. MIPC transport
   mannosylinositol phosphorylceramide C (C26) [Golgi apparatus] ⇌ mannosylinositol phosphorylceramide C (C26) [er]

40. MIPC transport
   mannosylinositol phosphorylceramide D (C26) [Golgi apparatus] ⇌ mannosylinositol phosphorylceramide D (C26) [er]

41. UDP-N-acetylglucosamine transporter YEA4
   UDP-N-acetyl-alpha-D-glucosamine [er] ⇌ UDP-N-acetyl-alpha-D-glucosamine [Golgi apparatus]
   Genes: A0A1D8PIJ0
   Note: added after new annotation (PR #142)